AGORA2 Klebsiella pneumoniae subsp pneumoniae KPNIH14: Cholesterol metabolism
Organism: Klebsiella pneumoniae subsp pneumoniae KPNIH14
6 reactions and 11 genes.
Reactions are grouped by the subsystem they have in other AGORA2 strains.

1. Dimethylallyltranstransferase (DMATT), EC 2.5.1.1
   Dimethylallyl diphosphate + Isopentenyl diphosphate => Geranyl diphosphate + Diphosphate  (cytoplasm)
   Genes: (WP_004151341.1 or KPNIH14_RS26375) and (KPNIH14_RS15805 or WP_002918380.1) and unknown genes

2. Geranyltranstransferase (GRTT), EC 2.5.1.10
   Geranyl diphosphate + Isopentenyl diphosphate => Farnesyl diphosphate + Diphosphate  (cytoplasm)
   Genes: ((WP_004151341.1 or KPNIH14_RS26375) and (WP_002918380.1 or KPNIH14_RS15805) and unknown genes or WP_004151341.1 or KPNIH14_RS26375

3. Farnesyltranstransferase (FRTT), EC 2.5.1.29
   Farnesyl diphosphate + Isopentenyl diphosphate => 2-trans,6-trans,10-trans-geranylgeranyl diphosphate(3-) + Diphosphate  (cytoplasm)
   Genes: KPNIH14_RS15805 or WP_002918380.1

4. Farnesyltranstransferase (Trans, Trans, Cis-Geranylgeranyl Diphosphate-Generating) (FT), EC 2.5.1.-
   Farnesyl diphosphate + Isopentenyl diphosphate => Diphosphate + trans,trans,cis-Geranylgeranyl diphosphate  (cytoplasm)
   Genes: KPNIH14_RS09735

5. Squalene epoxidase (nad[c]) (SQLE)
   H+ + NADH + O2 + squalene => (S)-2,3-epoxysqualene + H2O + NAD+  (cytoplasm)
   Genes: WP_002907759.1 or WP_004151785.1 or WP_002907771.1 or WP_002882894.1

6. (S)-2,3-epoxysqualene synthase (SSQEPXS), EC 5.4.99.7
   lanosterol => (S)-2,3-epoxysqualene  (cytoplasm)
   Genes: KPNIH14_RS23010 or WP_004151233.1